Organism: Rattus norvegicus
Category: Metabolic
Propagated by homology from PW024936

## Description
A triglyceride (TG, triacylglycerol, TAG, or triacylglyceride) is an ester derived from glycerol and three fatty acids. Triglycerides are the main constituents of body fat in humans and other animals, as well as vegetable fat. They are also present in the blood to enable the bidirectional transference of adipose fat and blood glucose from the liver, and are a major component of human skin oils. (Wikipedia) De novo biosynthesis of triglycerides is also known as the phosphatidic acid pathway, and it is mainly associated with the liver and adipose tissue. All membrane-localized enzymes are coloured dark green in the image. First, dihydroxyacetone phosphate (or glycerone phosphate) from glycolysis is used by the cytosolic enzyme glycerol-3-phosphate dehydrogenase [NAD(+)] to synthesize sn-glycerol 3-phosphate. Second, the mitochondrial outer membrane enzyme glycerol-3-phosphate acyltransferase esterifies an acyl-group to the sn-1 position of sn-glycerol 3-phosphate to form 1-acyl-sn-glycerol 3-phosphate (lysophosphatidic acid or LPA). The next three steps are localized to the endoplasmic reticulum membrane. The enzyme 1-acyl-sn-glycerol-3-phosphate acyltransferase converts LPA into phosphatidic acid (1,2-diacyl-sn-glycerol 3-phosphate) by esterifying an acyl-group to the sn-2 position of the glycerol backbone. Next, magnesium-dependent phosphatidate phosphatase catalyzes the conversion of phosphatidic acid into diacylglycerol. Last, the enzyme diacylglycerol O-acyltransferase synthesizes triacylglycerol from diacylglycerol and a fatty acyl-CoA.

## Reactions among these elements
1. Dihydroxyacetone phosphate + NADH => Glycerol 3-phosphate + NAD; catalysed by Glycerol-3-phosphate dehydrogenase [NAD(+)], cytoplasmic
2. Nervonoyl-CoA + Glycerol 3-phosphate => Coenzyme A + LysoPA(24:1(15Z)/0:0); catalysed by Glycerol-3-phosphate acyltransferase (Gpat2)
3. LysoPA(24:1(15Z)/0:0) + α-Linolenoyl-CoA => Coenzyme A + PA(24:1(15Z)/18:3(9Z,12Z,15Z)); catalysed by 1-Acyl-sn-glycerol-3-phosphate acyltransferase
4. PA(24:1(15Z)/18:3(9Z,12Z,15Z)) + Water => DG(24:1(15Z)/18:3(9Z,12Z,15Z)/0:0) + Phosphate; catalysed by Phosphatidate phosphatase
5. DG(24:1(15Z)/18:3(9Z,12Z,15Z)/0:0) + Clupanodonoyl-CoA => TG(24:1(15Z)/18:3(9Z,12Z,15Z)/22:5(7Z,10Z,13Z,16Z,19Z)) + Coenzyme A; catalysed by Diacylglycerol O-acyltransferase

## Proteins
Glycerol-3-phosphate dehydrogenase [NAD(+)], cytoplasmic (Gpd1, Q5I0F4)

## Metabolites
Clupanodonoyl-CoA; Coenzyme A; DG(24:1(15Z)/18:3(9Z,12Z,15Z)/0:0); Dihydroxyacetone phosphate; Glycerol 3-phosphate; Hydrogen Ion; LysoPA(24:1(15Z)/0:0); NAD; NADH; Nervonoyl-CoA; PA(24:1(15Z)/18:3(9Z,12Z,15Z)); Phosphate; TG(24:1(15Z)/18:3(9Z,12Z,15Z)/22:5(7Z,10Z,13Z,16Z,19Z)); Water; α-Linolenoyl-CoA

Pathway: De Novo Triacylglycerol Biosynthesis TG(24:1(15Z)/18:3(9Z,12Z,15Z)/22:5(7Z,10Z,13Z,16Z,19Z)) (PW174524)